One subsystem of Gut microbiome atlas model msp_0059, a genome-scale metabolic model of Barnesiella intestinihominis (metagenomic species pangenome msp_0059): 15 reactions.
The model file names no subsystems; reactions are grouped by the subsystem or pathway that their identifiers have in BiGG, VMH, KEGG or MetaCyc, so a group may be only a fragment of its pathway.

reaction | equation | compartment | EC | gene rule | PMID
5,6,7,8-Tetrahydrofolate:NAD+ oxidoreductase | NADH + H+ + Dihydrofolate -> NAD + Tetrahydrofolate | cytosol | 1.5.1.3 | - | -
Formate:tetrahydrofolate ligase (ADP-forming) | ATP + Formate + Tetrahydrofolate -> ADP + Phosphate + 10-Formyltetrahydrofolate | cytosol | 3.5.4.9, 6.3.4.3 | - | -
5,10-Methenyltetrahydrofolate 5-hydrolase(decyclizing) | H2O + 5-10-Methenyltetrahydrofolate <-> H+ + 10-Formyltetrahydrofolate | cytosol | 3.5.4.9, 6.3.4.3 | - | -
10-Formyltetrahydrofolate:L-methionyl-tRNA N-formyltransferase | 10-Formyltetrahydrofolate + L-Methionyl-tRNA -> H+ + Tetrahydrofolate + N-Formylmethionyl-tRNA | cytosol | 2.1.2.9 | - | -
dihydrofolate reductase | 2 NADP + Tetrahydrofolate -> 2 NADPH + 2 H+ + Folate | cytosol | 1.5.1.3 | - | -
5,6,7,8-Tetrahydrofolate:NAD+ oxidoreductase | 2 NAD + Tetrahydrofolate <-> 2 NADH + 2 H+ + Folate | cytosol | 1.5.1.3 | - | -
5,6,7,8-Tetrahydrofolate:NADP+ oxidoreductase | NADPH + H+ + Dihydrofolate -> NADP + Tetrahydrofolate | cytosol | 1.5.1.3 | - | -
5,10-methylenetetrahydrofolate:NADP+ oxidoreductase | NADP + 5-10-Methylenetetrahydrofolate <-> NADPH + 5-10-Methenyltetrahydrofolate | cytosol | 1.5.1.5 | - | -
S-Aminomethyldihydrolipoylprotein:(6S)-tetrahydrofolate | H2O + 5-10-Methenyltetrahydrofolate <-> H+ + 5-Formyltetrahydrofolate | cytosol | 2.1.2.10 | - | -
5-Formyltetrahydrofolate cyclo-ligase (ADP-forming) | ATP + 5-Formyltetrahydrofolate -> ADP + Phosphate + 5-10-Methenyltetrahydrofolate | cytosol | 6.3.3.2 | - | -
rxn03005 | H2O + 5-10-Methenyltetrahydrofolate + GAR -> 2 H+ + Tetrahydrofolate + N-Formyl-GAR | cytosol | 2.1.2.2 | - | -
5-methyltetrahydrofolate:NADP+ oxidoreductase | NADPH + H+ + 5-10-Methylenetetrahydrofolate -> NADP + 5-Methyltetrahydrofolate | cytosol | 1.5.1.20, 1.7.99.5 | - | -
Dihydrofolate:NAD+ oxidoreductase | NAD + Dihydrofolate -> NADH + H+ + Folate | cytosol | 1.5.1.3 | - | -
Dihydrofolate:NADP+ oxidoreductase | NADP + Dihydrofolate -> NADPH + H+ + Folate | cytosol | 1.5.1.3 | - | -
5-methyltetrahydrofolate:NAD+ oxidoreductase | NADH + H+ + 5-10-Methylenetetrahydrofolate -> NAD + 5-Methyltetrahydrofolate | cytosol | 1.5.1.20 | - | -

Subsystem: One carbon pool by folate